Pathway: C5-Branched dibasic acid metabolism - Aeromonas sp. CA23
KEGG pathway aero00660
Organism: Aeromonas sp. CA23 (Prokaryotes > Bacteria > other Gammaproteobacteria > Aeromonas)
The steps and any description are KEGG's general ones. This genome's genes are matched to them by orthology.
Only part of this genome's gene assignments is listed here.
Class: Metabolism > Carbohydrate metabolism

Isoleucine biosynthesis, pyruvate => 2-oxobutanoate (module M00535, partly present):
1. Pyruvate => (R)-2-Methylmalate. Reaction R07399.
2. (R)-2-Methylmalate <=> 2-Methylmaleate. (R)-2-Methylmalate <=> 2-Methylmaleate + H2O (R03896, EC 4.2.1.35). Catalysed by 3-isopropylmalate/(R)-2-methylmalate dehydratase large subunit: leuC (CK910_00575); 3-isopropylmalate/(R)-2-methylmalate dehydratase small subunit: leuD (CK910_00580).
3. 2-Methylmaleate <=> D-erythro-3-Methylmalate. 2-Methylmaleate + H2O <=> D-erythro-3-Methylmalate (R03898, EC 4.2.1.35). Catalysed by 3-isopropylmalate/(R)-2-methylmalate dehydratase large subunit: leuC; 3-isopropylmalate/(R)-2-methylmalate dehydratase small subunit: leuD.
4. D-erythro-3-Methylmalate <=> 2-Oxobutanoate. 2-Oxobutanoate + CO2 + NADH + H+ <=> D-erythro-3-Methylmalate + NAD+ (R00994, EC 1.1.1.85). Catalysed by 3-isopropylmalate dehydrogenase: leuB (CK910_00570).

Further reactions:
* (S)-2-Acetolactate => (R)-Acetoin. (S)-2-Acetolactate <=> (R)-Acetoin + CO2 (R02948, EC 4.1.1.5). Catalysed by acetolactate decarboxylase: budA (CK910_22700).
